SRR9274617.asm1 (Gibbons-Lab/2021_microbiome_course_data): Amino acid metabolism: Valine, Leucine and Isoleucine biosynthesis
Organism: an organism or community that the file does not name
3 reactions and 3 genes.
The model file names no subsystems; reactions are grouped by the subsystem or pathway that their identifiers have in BiGG, VMH, KEGG or MetaCyc, so a group may be only a fragment of its pathway.

reaction | equation | compartment | EC | gene rule | PMID
ACLSb: Acetolactate synthase (step 2) | 2-(alpha-Hydroxyethyl)thiamine diphosphate + Pyruvate => (S)-2-Acetolactate + Thiamine diphosphate | cytosol | - | k141_41_50 or k141_41_51 | -
KARI_1: Ketol-acid reductoisomerase | (S)-2-Aceto-2-hydroxybutanoate => (R)-3-Hydroxy-3-methyl-2-oxopentanoate | cytosol | - | k141_10_94 | -
KARI_23dhmp_1: Ketol-acid reductoisomerase, (R)-2,3-Dihydroxy-3-methylpentanoate forming | (R)-3-Hydroxy-3-methyl-2-oxopentanoate + H+ + Nicotinamide adenine dinucleotide phosphate - reduced => (R)-2,3-Dihydroxy-3-methylpentanoate + Nicotinamide adenine dinucleotide phosphate | cytosol | - | k141_10_94 | -

Genes: k141_41_50, k141_41_51, k141_10_94